1249654.3 (emmamglass/Bacterial_Pathogens_GENRE_Database): genome-scale metabolic model of Ehrlichia chaffeensis str. Osceola
File 1249654.3.sbml in the GitHub repository emmamglass/Bacterial_Pathogens_GENRE_Database.

The model has 741 reactions, 828 metabolites and 344 genes. Metabolites by compartment: cytosol 783, extracellular 45.
The model file names no subsystems; reactions are grouped by the subsystem or pathway that their identifiers have in BiGG, VMH, KEGG or MetaCyc, so a group may be only a fragment of its pathway.

Subsystems (reactions, genes):
- Reactions with no subsystem: 122, 57
- Purine metabolism: 51, 48
- Exchange and demand reactions: 46, 0
- Transport: 42, 0
- Fatty acid biosynthesis: 41, 7
- Pyrimidine metabolism: 37, 38
- Aminoacyl-tRNA biosynthesis: 21, 24
- Metabolism of xenobiotics by cytochrome P450: 20, 2
- Porphyrin and chlorophyll metabolism: 19, 18
- Ubiquinone and other terpenoid-quinone biosynthesis: 16, 8
- Arginine and proline metabolism: 15, 9
- Alanine, aspartate and glutamate metabolism: 14, 12
- Glycolysis / Gluconeogenesis: 13, 14
- Fatty acid elongation: 13, 2
- Folate biosynthesis: 12, 6
- Citrate cycle (TCA cycle): 12, 13
- Vitamin B6 metabolism: 11, 5
- Valine, leucine and isoleucine degradation: 10, 4
- Terpenoid backbone biosynthesis: 10, 9
- Pentose phosphate pathway: 10, 8
- Glycine, serine and threonine metabolism: 10, 11
- Riboflavin metabolism: 9, 7
- Glycerophospholipid metabolism: 9, 9
- Nicotinate and nicotinamide metabolism: 9, 8
- Pantothenate and CoA biosynthesis: 8, 7
- Cysteine and methionine metabolism: 8, 6
- Lysine biosynthesis: 8, 9
- Nitrogen metabolism: 8, 8
- Thiamine metabolism: 8, 7
- Biotin metabolism: 6, 7
- Selenocompound metabolism: 6, 10
- One carbon pool by folate: 6, 7
- Amino sugar and nucleotide sugar metabolism: 6, 3
- Glutathione metabolism: 5, 5
- Methane metabolism: 5, 5
- Phenylalanine metabolism: 4, 4
- Drug metabolism - cytochrome P450: 4, 2
- Fatty Acid Degradation: 3, 3
- beta-Alanine metabolism: 3, 3
- Histidine metabolism: 3, 1
- Glycerolipid metabolism: 3, 4
- Glyoxylate and dicarboxylate metabolism: 3, 5
- Monoterpenoid biosynthesis: 3, 1
- Pyruvate metabolism: 3, 3
- Inositol phosphate metabolism: 3, 1
- Lysine degradation: 3, 2
- Benzoate degradation: 3, 3
- Lipoic acid metabolism: 2, 2
- Drug metabolism - other enzymes: 2, 3
- Tryptophan metabolism: 2, 2
- Naphthalene degradation: 2, 1
- Starch and sucrose metabolism: 2, 1
- Fructose and mannose metabolism: 2, 2
- Carbon fixation in photosynthetic organisms: 2, 2
- Biosynthesis of ansamycins: 2, 1
- lupanine biosynthesis: 2, 0
- unsaturated, even numbered fatty acid beta-oxidation: 1, 1
- superpathway of seleno-compound metabolism: 1, 1
- Peptidoglycan biosynthesis: 1, 3
- Biosynthesis of unsaturated fatty acids: 1, 2
- pyruvate fermentation to acetate and lactate I: 1, 5
- superpathway of cytosolic glycolysis (plants), pyruvate dehydrogenase and TCA cycle: 1, 4
- molybdenum cofactor biosynthesis: 1, 2
- Zeatin biosynthesis: 1, 1
- Limonene and pinene degradation: 1, 1
- Chlorocyclohexane and chlorobenzene degradation: 1, 1
- Streptomycin biosynthesis: 1, 1
- Styrene degradation: 1, 1
- Aminobenzoate degradation: 1, 1
- Lipopolysaccharide biosynthesis: 1, 1
- Steroid degradation: 1, 1
- Chloroalkane and chloroalkene degradation: 1, 1
- Tyrosine metabolism: 1, 1
- Retinol metabolism: 1, 1
- C5-Branched dibasic acid metabolism: 1, 2
- Nitrotoluene degradation: 1, 1
- Phenylalanine, tyrosine and tryptophan biosynthesis: 1, 1
- D-Alanine metabolism: 1, 1
- gallate degradation II: 1, 1
- Butanoate metabolism: 1, 1
- Galactose metabolism: 1, 1
- Phenylpropanoid biosynthesis: 1, 1
- lovastatin biosynthesis: 1, 0
- nitrite-dependent anaerobic methane oxidation: 1, 0
- superpathway of coenzyme A biosynthesis III (mammals): 1, 0
- L-proline biosynthesis II (from arginine): 1, 0
- archaetidylserine and archaetidylethanolamine biosynthesis: 1, 0
- superpathway of fatty acid biosynthesis II (plant): 1, 0
- superpathway of chorismate metabolism: 1, 0
- phosphinothricin tripeptide biosynthesis: 1, 0
- phosalacine biosynthesis: 1, 0
- holomycin biosynthesis: 1, 0
- L-tyrosine degradation III: 1, 0
- L-phenylalanine degradation III: 1, 0
- iron reduction and absorption: 1, 0

Biomass reaction Biomass Reaction: 0.4 Protein biosynthesis + 0.15 RNA transcription + 0.05 DNA replication + 0.05 Lipid + 0.2 Cofactor Pool + 20 H2O + 20 ATP => Biomass + 20 ADP + 20 Phosphate